AGORA2 Escherichia coli TA280: Methionine and cysteine metabolism
Organism: Escherichia coli TA280
20 reactions and 22 genes.

1. Methyltransferase (5MTHCYST), EC 2.1.1.-
   5 Methyltetrahydropteroyltri L glutamate + S-Adenosyl-L-homocysteine + H+ ⇌ S-Adenosyl-L-methionine + Tetrahydropteroyltri L glutamate  (cytosol)
   Genes: ECNG_RS24470

2. S-adenosylhomocysteine nucleosidase reversible (AHCYSNS_r), EC 3.2.2.9
   S-Adenosyl-L-homocysteine + H2O ⇌ Adenine + S-Ribosyl-L-homocysteine  (cytosol)
   Genes: ECNG_RS02325 and ECNG_RS02325

3. S-ribosylhomocysteine cleavage enzyme (RHCCE), EC 4.4.1.21
   S-Ribosyl-L-homocysteine → 4,5-dihydroxy-2,3-pentanedione + L-homocysteine  (cytosol)
   Genes: ECNG_RS17820

4. Cystathionine Beta-Synthase (CYSTS), EC 4.2.1.22
   L-homocysteine + L-serine → L-cystathionine + H2O  (cytosol)
   Genes: 656444.3.3407_5.peg or 656444.3.3415_7.peg

5. cystathionine b-lyase (CYSTL), EC 4.4.1.8
   L-cystathionine + H2O → L-homocysteine + Ammonium + Pyruvate  (cytosol)
   Genes: 656444.3.4254_18.peg

6. Methionine Synthase (METS), EC 2.1.1.13
   5-Methyltetrahydrofolate + L-homocysteine → H+ + L-methionine + 5,6,7,8-Tetrahydrofolate  (cytosol)
   Genes: 656444.3.5403.peg

7. Methionine Adenosyltransferase (METAT), EC 2.5.1.6
   ATP + H2O + L-methionine → S-Adenosyl-L-methionine + phosphate + Diphosphate  (cytosol)
   Genes: ECNG_RS19180

8. L-methionine-S-oxide reductase, reversible (METSOXR1r), EC 1.8.4.13, 1.8.4.14
   L-Methionine Sulfoxide + Reduced thioredoxin ⇌ H2O + L-methionine + Oxidized thioredoxin  (cytosol)
   Genes: ECNG_RS00520

9. cysteine synthase (Thiosulfate) (CYSS3r), EC 2.5.1.47
   O-Acetyl-L-serine + Reduced thioredoxin + thiosulfate(2-) ⇌ Acetate + L-cysteine + H+ + Sulfite + Oxidized thioredoxin  (cytosol)
   Genes: ECNG_RS15895

10. Cysteine Desulfhydrase (CYSDS), EC 4.4.1.1
   L-cysteine + H2O → Hydrogen sulfide + Ammonium + Pyruvate  (cytosol)
   Genes: ECNG_RS19975

11. cysteine synthase (CYSS), EC 2.5.1.47
   O-Acetyl-L-serine + Hydrogen sulfide → Acetate + L-cysteine + H+  (cytosol)
   Genes: 656444.3.3407_5.peg or 656444.3.3415_7.peg

12. O-Acetyl-L-homoserine succinate-lyase (adding cysteine) (METB1), EC 2.5.1.48
   O-Acetyl-L-homoserine + L-cysteine → Acetate + L-cystathionine + H+  (cytosol)
   Genes: 656444.3.5329.peg

13. O-succinylhomoserine lyase reversible (SHSL1r), EC 4.2.99.9
   L-cysteine + O-Succinyl-L-homoserine ⇌ L-cystathionine + H+ + Succinate  (cytosol)
   Genes: ECNG_RS25235

14. O-succinylhomoserine lyase (elimination), reversible (SHSL4r), EC 4.2.99.9
   H2O + O-Succinyl-L-homoserine ⇌ 2-Oxobutanoate + H+ + Ammonium + Succinate  (cytosol)
   Genes: ECNG_RS25235

15. 5 methyltetrahydropteroyltriglutamate homocysteine S methyltransferase (MTHPTGHM), EC 2.1.1.14
   5 Methyltetrahydropteroyltri L glutamate + L-homocysteine → L-methionine + Tetrahydropteroyltri L glutamate  (cytosol)
   Genes: 656444.3.5170_18.peg

16. homoserine O-succinyltransferase (HSST), EC 2.3.1.46
   L-homoserine + Succinyl-CoA → CoA + O-Succinyl-L-homoserine  (cytosol)
   Genes: 656444.3.5397.peg

17. RE3009C
   Phosphoadenosine phosphosulfate + Reduced thioredoxin → 2 H+ + adenosine 3,5-bismonophosphate(4-) + Sulfite + Oxidized thioredoxin  (cytosol)
   Genes: unknown gene and ECNG_RS18165

18. Serine acetyltransferase (EC 2.3.1.30) (SERATi)
   Acetyl-CoA + L-serine → O-Acetyl-L-serine + CoA  (cytosol)
   Genes: 656444.3.4924_1.peg or 656444.3.810_4.peg

19. 2-keto-4-methylthiobutyrate transamination (UNK3), EC 2.6.1.5, 2.6.1.57
   2-keto-4-methylthiobutyrate + L-glutamate → 2-Oxoglutarate + L-methionine  (cytosol)
   Genes: ECNG_RS04900

20. L-Serine Ammonia-Lyase Ec:4.3.1.17 (r0060)
   L-serine → Ammonium + Pyruvate  (cytosol)
   Genes: (ECNG_RS20560 or ECNG_RS12655 or ECNG_RS18355) and (ECNG_RS20560 or ECNG_RS12655 or ECNG_RS18355)

Genes: ECNG_RS24470, ECNG_RS02325, ECNG_RS19975, 656444.3.3407_5.peg, 656444.3.3415_7.peg, ECNG_RS15895, 656444.3.4254_18.peg, 656444.3.5397.peg, ECNG_RS19180, 656444.3.5329.peg, 656444.3.5403.peg, ECNG_RS00520, 656444.3.5170_18.peg, ECNG_RS18165, ECNG_RS17820, 656444.3.4924_1.peg, 656444.3.810_4.peg, ECNG_RS25235, ECNG_RS04900, ECNG_RS20560, ECNG_RS12655, ECNG_RS18355